Microbacterium sp. Leaf179 (dtriadis/ModelSEEDpy): Arginine and proline metabolism
Organism: Microbacterium sp. Leaf179
23 reactions and 26 genes.
The model file names no subsystems; reactions are grouped by the subsystem or pathway that their identifiers have in BiGG, VMH, KEGG or MetaCyc, so a group may be only a fragment of its pathway.

1. N2-Acetyl-L-ornithine:2-oxoglutarate aminotransferase, EC 2.6.1.11
   2-Oxoglutarate + N-Acetylornithine <=> L-Glutamate + 2-Acetamido-5-oxopentanoate  (cytosol)
   Genes: ASF96_RS06620

2. ATP:L-glutamate 5-phosphotransferase, EC 2.7.2.11
   ATP + L-Glutamate => ADP + L-Glutamyl 5-phosphate  (cytosol)
   Genes: ASF96_RS13185

3. L-glutamate-5-semialdehyde:NADP+ 5-oxidoreductase (phosphorylating), EC 1.2.1.41
   NADPH + H+ + L-Glutamyl 5-phosphate => NADP + Phosphate + L-Glutamate5-semialdehyde  (cytosol)
   Genes: ASF96_RS13190

4. L-Ornithine:2-oxo-acid aminotransferase, EC 2.6.1.13
   2-Oxoglutarate + Ornithine <=> L-Glutamate + L-Glutamate5-semialdehyde  (cytosol)
   Genes: ASF96_RS15605

5. Acetyl-CoA:L-glutamate N-acetyltransferase, EC 2.3.1.1
   Acetyl-CoA + L-Glutamate => CoA + H+ + N-Acetyl-L-glutamate  (cytosol)
   Genes: ASF96_RS06610 or ASF96_RS02850 or ASF96_RS05605 or ASF96_RS06455 or ASF96_RS09560 or ASF96_RS12590 or ASF96_RS15495

6. N2-Acetyl-L-ornithine:L-glutamate N-acetyltransferase, EC 2.3.1.35
   L-Glutamate + N-Acetylornithine <=> Ornithine + N-Acetyl-L-glutamate  (cytosol)
   Genes: ASF96_RS06610

7. L-ornithine ammonia-lyase (cyclizing; L-proline-forming), EC 4.3.1.12
   Ornithine => NH3 + L-Proline  (cytosol)
   Genes: ASF96_RS15250 or ASF96_RS16110

8. Proline dehydrogenase, EC 1.5.99.8
   FAD + L-Proline <=> FADH2 + 1-Pyrroline-5-carboxylate  (cytosol)
   Genes: ASF96_RS10355 or ASF96_RS15510

9. L-Proline:NADP+ 5-oxidoreductase, EC 1.5.1.2
   NADP + L-Proline <=> NADPH + 2 H+ + 1-Pyrroline-5-carboxylate  (cytosol)
   Genes: ASF96_RS10715

10. L-Proline:NAD+ 5-oxidoreductase, EC 1.5.1.2
   NAD + L-Proline <=> NADH + 2 H+ + 1-Pyrroline-5-carboxylate  (cytosol)
   Genes: ASF96_RS10715

11. Carbamoyl-phosphate:L-ornithine carbamoyltransferase, EC 2.1.3.3
   Ornithine + Carbamoylphosphate => Phosphate + H+ + Citrulline  (cytosol)
   Genes: ASF96_RS06625

12. L-ornithine carboxy-lyase (putrescine-forming), EC 4.1.1.17
   Ornithine + H+ => CO2 + Putrescine  (cytosol)

13. ATP:N-acetyl-L-glutamate 5-phosphotransferase, EC 2.7.2.8
   ATP + N-Acetyl-L-glutamate <=> ADP + n-acetylglutamyl-phosphate  (cytosol)
   Genes: ASF96_RS06615

14. N-acetyl-L-glutamate-5-semialdehyde:NADP+ 5-oxidoreductase (phosphrylating), EC 1.2.1.38
   NADPH + H+ + n-acetylglutamyl-phosphate => NADP + Phosphate + 2-Acetamido-5-oxopentanoate  (cytosol)
   Genes: ASF96_RS06605

15. L-Glutamate 5-semialdehyde:NAD+ oxidoreductase, EC 1.2.1.88, 1.5.1.12
   H2O + NAD + L-Glutamate5-semialdehyde => NADH + L-Glutamate + 2 H+  (cytosol)
   Genes: ASF96_RS10355 or ASF96_RS15510

16. L-glutamate 5-semialdehyde dehydratase (spontaneous)
   L-Glutamate5-semialdehyde => H2O + H+ + 1-Pyrroline-5-carboxylate  (cytosol)

17. L-Arginine amidinohydrolase, EC 3.5.3.1
   H2O + L-Arginine => Ornithine + Urea  (cytosol)
   Genes: ASF96_RS05670

18. 4-Aminobutyraldehyde:NAD+ oxidoreductase, EC 1.2.1.3
   H2O + NADP + 4-Aminobutanal => NADPH + 2 H+ + GABA  (cytosol)
   Genes: ASF96_RS00940

19. 4-aminobutanal:NAD+ 1-oxidoreductase, EC 1.2.1.-, 1.2.1.19, 1.2.1.3
   H2O + NAD + 4-Aminobutanal => NADH + 2 H+ + GABA  (cytosol)
   Genes: ASF96_RS00940

20. Urea-1-carboxylate amidohydrolase, EC 3.5.1.54
   H2O + 3 H+ + Allophanate => 2 CO2 + 2 NH3  (cytosol)
   Genes: ASF96_RS03325

21. Agmatine iminohydrolase, EC 3.5.3.12
   H2O + Agmatine => NH3 + N-Carbamoylputrescine  (cytosol)
   Genes: ASF96_RS03005

22. rxn05129
   Phosphocreatine => Phosphate + Creatinine  (cytosol)

23. Creatinine iminohydrolase, EC 3.5.4.1, 3.5.4.21
   H2O + H+ + Creatinine <=> NH3 + N-Methylhydantoin  (cytosol)
   Genes: ASF96_RS02055 or ASF96_RS13790 or ASF96_RS16115

Genes: ASF96_RS13185, ASF96_RS06610, ASF96_RS02850, ASF96_RS05605, ASF96_RS06455, ASF96_RS09560, ASF96_RS12590, ASF96_RS15495, ASF96_RS02055, ASF96_RS13790, ASF96_RS16115, ASF96_RS15250, ASF96_RS16110, ASF96_RS10355, ASF96_RS15510, ASF96_RS06620, ASF96_RS06615, ASF96_RS05670, ASF96_RS10715, ASF96_RS00940, ASF96_RS13190, ASF96_RS15605, ASF96_RS06605, ASF96_RS03325, ASF96_RS03005, ASF96_RS06625